# Metabolic pathways - Cryptococcus gattii (part 7 of 8)
KEGG pathway cgi01100
Organism: Cryptococcus gattii (Eukaryotes > Fungi > Basidiomycetes > Tremellomycetes)
Genes are placed on KEGG's reference pathway by orthology. The organism may not use every step.

## Further reactions
- NAD+ <=> Nicotinamide. NAD+ + Protein N6-acetyl-L-lysine + H2O <=> Nicotinamide + Protein lysine + O-Acetyl-ADP-ribose + H+ (R10634, EC 2.3.1.286). Catalysed by NAD-dependent protein deacetylase SIR2: CGB_B3740C, CGB_G0410C, CGB_J0520C; NAD-dependent protein deacetylase/lipoamidase sirtuin 4: CGB_G1090W.
- dGDP <=> dGTP. dGTP + Pyruvate <=> dGDP + Phosphoenolpyruvate (R01858, EC 2.7.1.40). Catalysed by pyruvate kinase: CGB_C4530W.
- dGDP <=> dGMP. ATP + dGMP <=> ADP + dGDP (R02090, EC 2.7.4.8). Catalysed by guanylate kinase: CGB_D7820C.
- dCDP <=> dCMP. ATP + dCMP <=> ADP + dCDP (R01665, EC 2.7.4.14). Catalysed by UMP-CMP kinase: CGB_F6195W.
- Links Enzyme N6-(lipoyl)lysine + 4-Methyl-2-oxopentanoate and [Dihydrolipoyllysine-residue (2-methylpropanoyl)transferase] S-(3-methylbutanoyl)dihydrolipoyllysine. 4-Methyl-2-oxopentanoate + Enzyme N6-(lipoyl)lysine <=> [Dihydrolipoyllysine-residue (2-methylpropanoyl)transferase] S-(3-methylbutanoyl)dihydrolipoyllysine + CO2 (R01702, EC 1.2.4.4). Catalysed by 2-oxoisovalerate dehydrogenase E1 component subunit alpha: CGB_E3400W; 2-oxoisovalerate dehydrogenase E1 component subunit beta: CGB_A3590W.
- Formate <=> CO2. Formate + NAD+ <=> H+ + CO2 + NADH (R00519, EC 1.17.1.9). Catalysed by formate dehydrogenase: CGB_F2020W.
- 4-Guanidinobutanamide <=> 4-Guanidinobutanoate. 4-Guanidinobutanamide + H2O <=> 4-Guanidinobutanoate + Ammonia (R03180, EC 3.5.1.4). Catalysed by amidase: CGB_E2390W, CGB_N3150C.
- D-Arginine <=> 5-Guanidino-2-oxopentanoate. D-Arginine + H2O + Oxygen <=> 5-Guanidino-2-oxopentanoate + Ammonia + Hydrogen peroxide (R02923, EC 1.4.3.3). Catalysed by D-amino-acid oxidase: CGB_E0280W, CGB_F4300W, CGB_G6310W.
- Pyridoxal phosphate <=> Pyridoxamine phosphate. Pyridoxamine phosphate + H2O + Oxygen <=> Pyridoxal phosphate + Ammonia + Hydrogen peroxide (R00277, EC 1.4.3.5). Catalysed by pyridoxamine 5'-phosphate oxidase: CGB_I2460C, CGB_L1100C.
- Pyridoxamine phosphate <=> Pyridoxamine. ATP + Pyridoxamine <=> ADP + Pyridoxamine phosphate (R02493, EC 2.7.1.35). Catalysed by pyridoxine kinase: CGB_D3080W.
- Pyridoxamine phosphate <=> Pyridoxamine. Pyridoxamine + Orthophosphate <=> Pyridoxamine phosphate + H2O (R02494, EC 3.1.3.74). Catalysed by pyridoxal phosphate phosphatase PHOSPHO2: CGB_H4270W.
- D-Gluconic acid <=> D-Glucono-1,5-lactone. D-Glucono-1,5-lactone + H2O <=> D-Gluconic acid (R01519, EC 3.1.1.17). Catalysed by gluconolactonase: CGB_I2490W.
- D-Gluconic acid <=> 6-Phospho-D-gluconate. ATP + D-Gluconic acid <=> ADP + 6-Phospho-D-gluconate (R01737, EC 2.7.1.12). Catalysed by gluconokinase: CGB_C9320C.
- 2-Dehydro-3-deoxy-D-gluconate <=> (4S)-4,6-Dihydroxy-2,5-dioxohexanoate. 2-Dehydro-3-deoxy-D-gluconate + NAD+ <=> (4S)-4,6-Dihydroxy-2,5-dioxohexanoate + NADH + H+ (R01542, EC 1.1.1.127). Catalysed by 2-dehydro-3-deoxy-D-gluconate 5-dehydrogenase: CGB_B1380C.
- O-Phospho-L-serine <=> L-Cysteine. O-Phospho-L-serine + Hydrogen sulfide <=> L-Cysteine + Orthophosphate (R07274, EC 2.5.1.47). Catalysed by cysteine synthase: CGB_D1110W, CGB_L3200W.
- Thiamine <=> 5-(2-Hydroxyethyl)-4-methylthiazole + 4-Amino-5-hydroxymethyl-2-methylpyrimidine. Thiamine + H2O <=> 4-Amino-5-hydroxymethyl-2-methylpyrimidine + 5-(2-Hydroxyethyl)-4-methylthiazole + H+ (R02133, EC 3.5.99.2). Catalysed by hydroxymethylpyrimidine/phosphomethylpyrimidine kinase / thiaminase: CGB_G6540C.
- 4-Amino-5-aminomethyl-2-methylpyrimidine <=> 4-Amino-5-hydroxymethyl-2-methylpyrimidine. 4-Amino-5-aminomethyl-2-methylpyrimidine + H2O <=> 4-Amino-5-hydroxymethyl-2-methylpyrimidine + Ammonia (R09993, EC 3.5.99.2). Catalysed by hydroxymethylpyrimidine/phosphomethylpyrimidine kinase / thiaminase: CGB_G6540C.
- Tryptamine <=> Indole-3-acetaldehyde. Tryptamine + H2O + Oxygen <=> Indole-3-acetaldehyde + Ammonia + Hydrogen peroxide (R02173, EC 1.4.3.4). Catalysed by monoamine oxidase: CGB_D1100W.
- Estrone <=> Estradiol-17beta. Estradiol-17beta + NAD+ <=> Estrone + NADH + H+ (R02352, EC 1.1.1.62). Catalysed by 17beta-estradiol 17-dehydrogenase / very-long-chain 3-oxoacyl-CoA reductase: CGB_H1290C.
- Estriol <=> 16alpha-Hydroxyestrone. Estriol + NAD+ <=> 16alpha-Hydroxyestrone + NADH + H+ (R04681, EC 1.1.1.62). Catalysed by 17beta-estradiol 17-dehydrogenase / very-long-chain 3-oxoacyl-CoA reductase: CGB_H1290C.
- Estriol <=> 16alpha-Hydroxyestrone. Estriol + NADP+ <=> 16alpha-Hydroxyestrone + NADPH + H+ (R04682, EC 1.1.1.62). Catalysed by 17beta-estradiol 17-dehydrogenase / very-long-chain 3-oxoacyl-CoA reductase: CGB_H1290C.
- Estrone <=> Estradiol-17beta. Estradiol-17beta + NADP+ <=> Estrone + NADPH + H+ (R02353, EC 1.1.1.62). Catalysed by 17beta-estradiol 17-dehydrogenase / very-long-chain 3-oxoacyl-CoA reductase: CGB_H1290C.
- dTMP <=> dTDP. dTDP + H2O <=> dTMP + Orthophosphate (R02092, EC 3.6.1.5). Catalysed by Golgi apyrase: CGB_F6320W.
- dTDP <=> dTTP. dTTP + H2O <=> dTDP + Orthophosphate (R02095, EC 3.6.1.5). Catalysed by Golgi apyrase: CGB_F6320W.
- Thymidine <=> dTMP. dTMP + H2O <=> Thymidine + Orthophosphate (R01569, EC 3.1.3.5, 3.1.3.89). Catalysed by 5'-nucleotidase: CGB_F1220C; 5'-deoxynucleotidase: CGB_D7680C.
- 8-Amino-7-oxononanoate <=> 7,8-Diaminononanoate. Spermidine + 8-Amino-7-oxononanoate <=> N-(3-Aminopropyl)-4-aminobutanal + 7,8-Diaminononanoate (R13517, EC 2.6.1.127). Catalysed by bifunctional dethiobiotin synthetase / spermidine---8-amino-7-oxononanoate transaminase: CGB_B9110W.
- 7,8-Diaminononanoate <=> 8-Amino-7-(carboxyamino)nonanoate. 7,8-Diaminononanoate + CO2 <=> 8-Amino-7-(carboxyamino)nonanoate (R12933, EC 6.3.3.3). Catalysed by bifunctional dethiobiotin synthetase / spermidine---8-amino-7-oxononanoate transaminase: CGB_B9110W.
- Biotin <=> Biotinyl-5'-AMP. ATP + Biotin <=> Diphosphate + Biotinyl-5'-AMP (R01074, EC 6.3.4.10, 6.3.4.11, 6.3.4.15, 6.3.4.9). Catalysed by biotin---protein ligase: CGB_C1330W.
- Biotinyl-5'-AMP <=> Holo-[carboxylase]. Biotinyl-5'-AMP + Apo-[carboxylase] <=> AMP + Holo-[carboxylase] (R05145, EC 6.3.4.10, 6.3.4.11, 6.3.4.15, 6.3.4.9). Catalysed by biotin---protein ligase: CGB_C1330W.
- Urea <=> Urea-1-carboxylate. ATP + Urea + HCO3- <=> ADP + Orthophosphate + Urea-1-carboxylate (R00774, EC 6.3.4.6). Catalysed by urea/guanidine carboxylase: CGB_N3480C.
- Urea <=> HCO3-. Urea + 2 H2O <=> HCO3- + 2 Ammonia (R13420, EC 3.5.1.5). Catalysed by urease: CGB_L2280C.
- HCO3- <=> CO2. HCO3- + H+ <=> CO2 + H2O (R10092, EC 4.2.1.1). Catalysed by carbonic anhydrase: CGB_C6340W, CGB_D2290W.
- Starch <=> alpha-D-Glucose. Starch + H2O <=> D-Glucose + Starch (R01790, EC 3.2.1.3). Catalysed by glucoamylase: CGB_E3410W.
- Starch <=> Dextrin. Starch <=> Dextrin + Maltose (R02112, EC 3.2.1.1). Catalysed by alpha-amylase: CGB_B1340C, CGB_E4540C, CGB_G0540W, CGB_J0550C, CGB_K1010W.
- Maltodextrin <=> Maltose. Maltodextrin + H2O <=> Maltose (R11262, EC 3.2.1.1). Catalysed by alpha-amylase: CGB_B1340C, CGB_E4540C, CGB_G0540W, CGB_J0550C, CGB_K1010W.
- Maltose <=> D-Glucose. Maltose + H2O <=> 2 D-Glucose (R00028, EC 3.2.1.20). Catalysed by alpha-glucosidase: CGB_F5660C, CGB_L1360C.
- Tetrahydrobiopterin <=> 7,8-Dihydrobiopterin. Tetrahydrobiopterin + NADP+ <=> 7,8-Dihydrobiopterin + NADPH + H+ (R11765, EC 1.5.1.3). Catalysed by dihydrofolate reductase: CGB_I2580C.
- Naringenin <=> Naringenin 7-O-beta-D-glucoside. Naringenin 7-O-beta-D-glucoside + H2O <=> Naringenin + beta-D-Glucose (R13081, EC 3.2.1.21). Catalysed by beta-glucosidase: CGB_C3600W, CGB_H0410W, CGB_K4500C, CGB_K4630W, CGB_L0110W.
- Tyramine <=> 4-Hydroxyphenylacetaldehyde. Tyramine + H2O + Oxygen <=> 4-Hydroxyphenylacetaldehyde + Ammonia + Hydrogen peroxide (R02382, EC 1.4.3.21, 1.4.3.4). Catalysed by monoamine oxidase: CGB_D1100W; primary-amine oxidase: CGB_D2000W, CGB_G5250W.
- Very-long-chain acyl-CoA <=> Very-long-chain trans-2,3-dehydroacyl-CoA. Very-long-chain acyl-CoA + NADP+ <=> Very-long-chain trans-2,3-dehydroacyl-CoA + NADPH + H+ (R10828, EC 1.3.1.93). Catalysed by very-long-chain enoyl-CoA reductase: CGB_E2340W.
- 1,3-Diaminopropane <=> 3-Aminopropanal. 1,3-Diaminopropane + Oxygen + H2O <=> 3-Aminopropanal + Ammonia + Hydrogen peroxide (R03139, EC 1.4.3.21). Catalysed by primary-amine oxidase: CGB_D2000W, CGB_G5250W.
- (S)-4-Hydroxymandelonitrile <=> Dhurrin. Dhurrin + H2O <=> (S)-4-Hydroxymandelonitrile + beta-D-Glucose (R10035, EC 3.2.1.21). Catalysed by beta-glucosidase: CGB_C3600W, CGB_H0410W, CGB_K4500C, CGB_K4630W, CGB_L0110W.
- Sphinganine <=> Sphinganine 1-phosphate. ATP + Sphinganine <=> ADP + Sphinganine 1-phosphate (R02976, EC 2.7.1.91). Catalysed by sphingosine kinase: CGB_D5450C.
- Sphinganine 1-phosphate <=> Ethanolamine phosphate. Sphinganine 1-phosphate <=> Ethanolamine phosphate + Hexadecanal (R02464, EC 4.1.2.27). Catalysed by sphinganine-1-phosphate aldolase: CGB_L0300W.
- Sphinganine <=> Dihydroceramide. Dihydroceramide + H2O <=> Fatty acid + Sphinganine (R06518, EC 3.5.1.23). Catalysed by dihydroceramidase: CGB_D4150W.
- Dihydroceramide <=> Phytoceramide. Dihydroceramide + 2 Ferrocytochrome b5 + Oxygen + 2 H+ <=> Phytoceramide + 2 Ferricytochrome b5 + H2O (R06526, EC 1.14.18.5). Catalysed by sphinganine C4-monooxygenase: CGB_A3120W.
- Sphinganine <=> Phytosphingosine. Sphinganine + 2 Ferrocytochrome b5 + Oxygen + 2 H+ <=> Phytosphingosine + 2 Ferricytochrome b5 + H2O (R06525, EC 1.14.18.5). Catalysed by sphinganine C4-monooxygenase: CGB_A3120W.
- Phytosphingosine <=> Phytoceramide. C26-CoA + Phytosphingosine <=> CoA + Phytoceramide (R06527, EC 2.3.1.297). Catalysed by very-long-chain ceramide synthase: CGB_B8100W, CGB_E6060C, ceramide synthase component.
- N-Acylsphingosine <=> Sphingomyelin. Sphingomyelin + H2O <=> N-Acylsphingosine + Choline phosphate (R02541, EC 3.1.4.12). Catalysed by sphingomyelin phosphodiesterase: CGB_M3560C; sphingomyelin phosphodiesterase 2: CGB_A6250W.
- Reduced FMN <=> Prenylated FMNH2. Dimethylallyl phosphate + Reduced FMN <=> Prenylated FMNH2 + Orthophosphate (R11225, EC 2.5.1.129). Catalysed by flavin prenyltransferase: CGB_G5615C.
- S-(Hydroxymethyl)glutathione <=> S-Formylglutathione. S-(Hydroxymethyl)glutathione + NAD+ <=> S-Formylglutathione + NADH + H+ (R06983, EC 1.1.1.284). Catalysed by S-(hydroxymethyl)glutathione dehydrogenase / alcohol dehydrogenase: CGB_M2320C.
- S-Formylglutathione <=> Formate. S-Formylglutathione + H2O <=> Formate + Glutathione (R00527, EC 3.1.2.12). Catalysed by S-formylglutathione hydrolase: CGB_M2340W.
- Dopamine <=> 3,4-Dihydroxyphenylacetaldehyde. Dopamine + H2O + Oxygen <=> 3,4-Dihydroxyphenylacetaldehyde + Ammonia + Hydrogen peroxide (R04300, EC 1.4.3.21, 1.4.3.4). Catalysed by monoamine oxidase: CGB_D1100W; primary-amine oxidase: CGB_D2000W, CGB_G5250W.
- 3-Methoxytyramine <=> 3-Methoxy-4-hydroxyphenylacetaldehyde. 3-Methoxytyramine + H2O + Oxygen <=> 3-Methoxy-4-hydroxyphenylacetaldehyde + Hydrogen peroxide + Ammonia (R04890, EC 1.4.3.4). Catalysed by monoamine oxidase: CGB_D1100W.
- 5-Oxoproline <=> L-Glutamate. ATP + 5-Oxoproline + 2 H2O <=> ADP + Orthophosphate + L-Glutamate (R00251, EC 3.5.2.9). Catalysed by 5-oxoprolinase (ATP-hydrolysing): CGB_C4080C.
- Propanoate <=> Propanoyl-CoA. ATP + Propanoate + CoA <=> AMP + Diphosphate + Propanoyl-CoA (R00925, EC 6.2.1.1). Catalysed by acetyl-CoA synthetase: CGB_A9150C.
- Propanoate <=> Propanoyl phosphate. ATP + Propanoate <=> ADP + Propanoyl phosphate (R01353, EC 2.7.2.1). Catalysed by acetate kinase: CGB_N2330W.
- D-Tagatose 6-phosphate <=> D-Tagatose 1,6-bisphosphate. D-Tagatose 6-phosphate + ATP <=> D-Tagatose 1,6-bisphosphate + ADP (R03236, EC 2.7.1.11). Catalysed by 6-phosphofructokinase 1: CGB_D8480C.
- D-Tagatose 6-phosphate <=> D-Tagatose 1,6-bisphosphate. CTP + D-Tagatose 6-phosphate <=> CDP + D-Tagatose 1,6-bisphosphate (R03237, EC 2.7.1.11). Catalysed by 6-phosphofructokinase 1: CGB_D8480C.
- D-Tagatose 6-phosphate <=> D-Tagatose 1,6-bisphosphate. UTP + D-Tagatose 6-phosphate <=> UDP + D-Tagatose 1,6-bisphosphate (R03238, EC 2.7.1.11). Catalysed by 6-phosphofructokinase 1: CGB_D8480C.
- D-Tagatose 6-phosphate <=> D-Tagatose 1,6-bisphosphate. ITP + D-Tagatose 6-phosphate <=> IDP + D-Tagatose 1,6-bisphosphate (R03239, EC 2.7.1.11). Catalysed by 6-phosphofructokinase 1: CGB_D8480C.
- myo-Inositol 4-phosphate <=> myo-Inositol. myo-Inositol 4-phosphate + H2O <=> myo-Inositol + Orthophosphate (R01186, EC 3.1.3.25). Catalysed by myo-inositol-1(or 4)-monophosphatase: CGB_C4560C, CGB_G2250C.
- D-myo-Inositol 1,4,5-trisphosphate <=> 1D-myo-Inositol 1,4,5,6-tetrakisphosphate. ATP + D-myo-Inositol 1,4,5-trisphosphate <=> ADP + 1D-myo-Inositol 1,4,5,6-tetrakisphosphate (R05800, EC 2.7.1.151). Catalysed by inositol-polyphosphate multikinase: CGB_N3340W.
- 1D-myo-Inositol 1,4,5,6-tetrakisphosphate <=> 1D-myo-Inositol 1,3,4,5,6-pentakisphosphate. ATP + 1D-myo-Inositol 1,4,5,6-tetrakisphosphate <=> ADP + 1D-myo-Inositol 1,3,4,5,6-pentakisphosphate (R05801, EC 2.7.1.151). Catalysed by inositol-polyphosphate multikinase: CGB_N3340W.
- Glycerone <=> Glycerol. Glycerol + NADP+ <=> Glycerone + NADPH + H+ (R01039, EC 1.1.1.156). Catalysed by glycerol 2-dehydrogenase (NADP+): NADP(+) coupled glycerol dehydrogenase (CGB_D6450W), CGB_E1070W.
- 4-Aminobutyraldehyde <=> 4-Aminobutanoate. 4-Aminobutyraldehyde + NADP+ + H2O <=> 4-Aminobutanoate + NADPH + H+ (R01986, EC 1.2.1.3). Catalysed by aldehyde dehydrogenase (NAD+): CGB_D1930W, CGB_D4470W, CGB_F1340C, CGB_M0210C; aldehyde dehydrogenase family 7 member A1: CGB_A8240C.
- 4-Aminobutyraldehyde <=> 4-Aminobutanoate. 4-Aminobutyraldehyde + NAD+ + H2O <=> 4-Aminobutanoate + NADH + H+ (R02549, EC 1.2.1.3). Catalysed by aldehyde dehydrogenase (NAD+): CGB_D1930W, CGB_D4470W, CGB_F1340C, CGB_M0210C; aldehyde dehydrogenase family 7 member A1: CGB_A8240C.
- N-Methylputrescine <=> 1-Methylpyrrolinium. N-Methylputrescine + Oxygen + H+ <=> 1-Methylpyrrolinium + Hydrogen peroxide + Ammonia (R04027, EC 1.4.3.21). Catalysed by primary-amine oxidase: CGB_D2000W, CGB_G5250W.
- 5-Hydroxy-L-tryptophan <=> 5-Hydroxyindolepyruvate. 5-Hydroxy-L-tryptophan + 2-Oxoglutarate <=> 5-Hydroxyindolepyruvate + L-Glutamate (R02700, EC 2.6.1.27). Catalysed by tryptophan aminotransferase: CGB_F4480C.
- 5-Hydroxy-L-tryptophan <=> 5-Hydroxy-N-formylkynurenine. 5-Hydroxy-L-tryptophan + Oxygen <=> 5-Hydroxy-N-formylkynurenine (R02702, EC 1.13.11.52). Catalysed by indoleamine 2,3-dioxygenase: CGB_C7140C.
- L-Noradrenaline <=> 3,4-Dihydroxymandelaldehyde. L-Noradrenaline + H2O + Oxygen <=> 3,4-Dihydroxymandelaldehyde + Ammonia + Hydrogen peroxide (R02532, EC 1.4.3.4). Catalysed by monoamine oxidase: CGB_D1100W.
- 3,4-Dihydroxymandelaldehyde <=> L-Adrenaline. L-Adrenaline + H2O + Oxygen <=> 3,4-Dihydroxymandelaldehyde + Methylamine + Hydrogen peroxide (R02919, EC 1.4.3.4). Catalysed by monoamine oxidase: CGB_D1100W.
- L-Metanephrine <=> 3-Methoxy-4-hydroxyphenylglycolaldehyde. L-Metanephrine + H2O + Oxygen <=> 3-Methoxy-4-hydroxyphenylglycolaldehyde + Hydrogen peroxide + Methylamine (R04894, EC 1.4.3.4). Catalysed by monoamine oxidase: CGB_D1100W.
- 3,4-Dihydroxymandelaldehyde <=> 3,4-Dihydroxyphenylethyleneglycol. 3,4-Dihydroxyphenylethyleneglycol + NAD+ <=> 3,4-Dihydroxymandelaldehyde + NADH + H+ (R04880, EC 1.1.1.1). Catalysed by S-(hydroxymethyl)glutathione dehydrogenase / alcohol dehydrogenase: CGB_M2320C; alcohol dehydrogenase, propanol-preferring: CGB_E0680C, CGB_G6110W.
- L-Normetanephrine <=> 3-Methoxy-4-hydroxyphenylglycolaldehyde. L-Normetanephrine + H2O + Oxygen <=> 3-Methoxy-4-hydroxyphenylglycolaldehyde + Ammonia + Hydrogen peroxide (R04893, EC 1.4.3.4). Catalysed by monoamine oxidase: CGB_D1100W.
- Creatinine <=> N-Methylhydantoin. Creatinine + H2O <=> N-Methylhydantoin + Ammonia (R02922, EC 3.5.4.21). Catalysed by cytosine/creatinine deaminase: CGB_A6420C.
- L-Glutamate 5-semialdehyde <=> L-Glutamate. L-Glutamate 5-semialdehyde + NAD+ + H2O <=> L-Glutamate + NADH + H+ (R00245, EC 1.2.1.88). Catalysed by 1-pyrroline-5-carboxylate dehydrogenase: CGB_L3110W.
- 3'-Phosphoadenylyl sulfate <=> Adenylyl sulfate. 3'-Phosphoadenylyl sulfate + H2O <=> Adenylyl sulfate + Orthophosphate (R00508, EC 3.1.3.7). Catalysed by 3'(2'), 5'-bisphosphate nucleotidase: CGB_B3710W.
- Raffinose <=> Melibiose. Raffinose + H2O <=> Melibiose + D-Fructose (R02410, EC 3.2.1.26). Catalysed by beta-fructofuranosidase: CGB_K4430C.
- Stachyose <=> D-Gal alpha 1->6D-Gal alpha 1->6D-Glucose. Stachyose + H2O <=> D-Gal alpha 1->6D-Gal alpha 1->6D-Glucose + D-Fructose (R03635, EC 3.2.1.26). Catalysed by beta-fructofuranosidase: CGB_K4430C.
- 1-Alkyl-2-acylglycerol <=> 1-Alkyl-2-acylglycerophosphoethanolamine. CDP-ethanolamine + 1-Alkyl-2-acylglycerol <=> CMP + 1-Alkyl-2-acylglycerophosphoethanolamine (R06364, EC 2.7.8.1). Catalysed by ethanolaminephosphotransferase: CGB_F0130C.
- sn-Glycerol 3-phosphate <=> Glycerone phosphate. sn-Glycerol 3-phosphate + NAD+ <=> Glycerone phosphate + NADH + H+ (R00842, EC 1.1.1.8). Catalysed by glycerol-3-phosphate dehydrogenase (NAD+): CGB_B1330C, CGB_C3570W.
- sn-Glycerol 3-phosphate <=> Glycerol. ATP + Glycerol <=> ADP + sn-Glycerol 3-phosphate (R00847, EC 2.7.1.30). Catalysed by glycerol kinase: CGB_D5350C.
- sn-Glycerol 3-phosphate <=> Glycerone phosphate. sn-Glycerol 3-phosphate + FAD <=> Glycerone phosphate + FADH2 (R00848, EC 1.1.5.3). Catalysed by glycerol-3-phosphate dehydrogenase: CGB_C6420C, CGB_C6430W.
- 2-Acetyl-1-alkyl-sn-glycero-3-phosphocholine <=> 1-Organyl-2-lyso-sn-glycero-3-phosphocholine. Acetyl-CoA + 1-Organyl-2-lyso-sn-glycero-3-phosphocholine <=> CoA + 2-Acetyl-1-alkyl-sn-glycero-3-phosphocholine (R03437, EC 2.3.1.67). Catalysed by lysophospholipid acyltransferase: CGB_B3850C.
- 2-Acetyl-1-alkyl-sn-glycero-3-phosphocholine <=> 1-Organyl-2-lyso-sn-glycero-3-phosphocholine. 2-Acetyl-1-alkyl-sn-glycero-3-phosphocholine + H2O <=> 1-Organyl-2-lyso-sn-glycero-3-phosphocholine + Acetate (R04452, EC 3.1.1.47). Catalysed by platelet-activating factor acetylhydrolase: CGB_G5361W; platelet-activating factor acetylhydrolase IB subunit alpha: CGB_D5140C.
- 1,2-Diacyl-sn-glycerol <=> Triacylglycerol. Phospholipid + 1,2-Diacyl-sn-glycerol <=> Lysophospholipid + Triacylglycerol (R05333, EC 2.3.1.158). Catalysed by phospholipid:diacylglycerol acyltransferase: CGB_D2350W.
- 1,2-Diacyl-sn-glycerol <=> Phosphatidate. CTP + 1,2-Diacyl-sn-glycerol <=> CDP + Phosphatidate (R09944, EC 2.7.1.174). Catalysed by diacylglycerol kinase (CTP): CGB_A9630W.
- N-Acetyl-D-glucosamine 6-phosphate <=> D-Glucosamine 6-phosphate. N-Acetyl-D-glucosamine 6-phosphate + H2O <=> D-Glucosamine 6-phosphate + Acetate (R02059, EC 3.5.1.25). Catalysed by N-acetylglucosamine-6-phosphate deacetylase: CGB_M2530C.
- cis-4-Hydroxy-D-proline <=> 1-Pyrroline-4-hydroxy-2-carboxylate. cis-4-Hydroxy-D-proline + Oxygen <=> 1-Pyrroline-4-hydroxy-2-carboxylate + Hydrogen peroxide (R04221, EC 1.4.3.3). Catalysed by D-amino-acid oxidase: CGB_E0280W, CGB_F4300W, CGB_G6310W.
- 3-(Methylthio)propanoate <=> 1,2-Dihydroxy-5-(methylthio)pent-1-en-3-one. 1,2-Dihydroxy-5-(methylthio)pent-1-en-3-one + Oxygen <=> 3-(Methylthio)propanoate + Formate + CO (R07363, EC 1.13.11.53). Catalysed by 1,2-dihydroxy-3-keto-5-methylthiopentene dioxygenase: CGB_I4160C.
- Phytic acid <=> 1-Diphosinositol pentakisphosphate. ATP + Phytic acid <=> ADP + 1-Diphosinositol pentakisphosphate (R05799, EC 2.7.4.24). Catalysed by inositol-hexakisphosphate/diphosphoinositol-pentakisphosphate 1-kinase: CGB_E5070C.
- 1-Diphosinositol pentakisphosphate <=> 1D-myo-Inositol 1,5-bis(diphosphate) 2,3,4,6-tetrakisphosphate. ATP + 1-Diphosinositol pentakisphosphate <=> ADP + 1D-myo-Inositol 1,5-bis(diphosphate) 2,3,4,6-tetrakisphosphate (R10548, EC 2.7.4.21). Catalysed by inositol-hexakisphosphate 5-kinase: CGB_C7410W.
- Phytic acid <=> 5-PP-InsP5. ATP + Phytic acid <=> ADP + 5-PP-InsP5 (R09087, EC 2.7.4.21). Catalysed by inositol-hexakisphosphate 5-kinase: CGB_C7410W.
- 5-PP-InsP5 <=> 1D-myo-Inositol 1,5-bis(diphosphate) 2,3,4,6-tetrakisphosphate. ATP + 5-PP-InsP5 <=> ADP + 1D-myo-Inositol 1,5-bis(diphosphate) 2,3,4,6-tetrakisphosphate (R08964, EC 2.7.4.24). Catalysed by inositol-hexakisphosphate/diphosphoinositol-pentakisphosphate 1-kinase: CGB_E5070C.
- 1-Acylglycerol <=> 1,2-Diacyl-sn-glycerol. Acyl-CoA + 1-Acylglycerol <=> CoA + 1,2-Diacyl-sn-glycerol (R03755, EC 2.3.1.22). Catalysed by 2-acylglycerol O-acyltransferase 2: CGB_F6040C.
- 1-Acylglycerol <=> 1,2-Diacyl-sn-glycerol. 2,3-Dehydroacyl-CoA + 1-Acylglycerol <=> CoA + 1,2-Diacyl-sn-glycerol (R03756, EC 2.3.1.22). Catalysed by 2-acylglycerol O-acyltransferase 2: CGB_F6040C.
- Globotriaosylceramide <=> Globoside. H2O + Globoside <=> N-Acetyl-D-galactosamine + Globotriaosylceramide (R05963, EC 3.2.1.52). Catalysed by hexosaminidase: CGB_F1600C.
- GM3 <=> GM2. GM2 + H2O <=> GM3 + N-Acetyl-D-galactosamine (R06004, EC 3.2.1.52). Catalysed by hexosaminidase: CGB_F1600C.
- Pectate <=> D-Galacturonate. Pectate + H2O <=> D-Galacturonate + Pectate (R01982, EC 3.2.1.67). Catalysed by galacturan 1,4-alpha-galacturonidase: CGB_C4020C.
- Phosphatidylethanolamine <=> Phosphatidate. Phosphatidylethanolamine + H2O <=> Ethanolamine + Phosphatidate (R02051, EC 3.1.4.4). Catalysed by phospholipase D1/2: CGB_E1700C, phospholipase D.
- CDP-diacylglycerol <=> Phosphatidylglycerophosphate. CDP-diacylglycerol + sn-Glycerol 3-phosphate <=> CMP + Phosphatidylglycerophosphate (R01801, EC 2.7.8.5). Catalysed by CDP-diacylglycerol---glycerol-3-phosphate 3-phosphatidyltransferase: CGB_C6710C.
- Phosphatidylglycerophosphate <=> Phosphatidylglycerol. Phosphatidylglycerophosphate + H2O <=> Phosphatidylglycerol + Orthophosphate (R02029, EC 3.1.3.27). Catalysed by phosphatidylglycerophosphatase: CGB_C7240W.
- CDP-diacylglycerol + Phosphatidylglycerol <=> Cardiolipin. Phosphatidylglycerol + CDP-diacylglycerol <=> Cardiolipin + CMP (R02030, EC 2.7.8.41). Catalysed by cardiolipin synthase (CMP-forming): CGB_M1470W.
- D-Glucose 6-phosphate <=> D-Glucose. ATP + D-Glucose <=> ADP + D-Glucose 6-phosphate (R00299, EC 2.7.1.1). Catalysed by hexokinase: CGB_B4490C, CGB_L1450C.
- D-Glucose 6-phosphate <=> D-Fructose 6-phosphate (R00771, EC 5.3.1.9). Catalysed by glucose-6-phosphate isomerase: CGB_A2080W.
- D-Glucose 6-phosphate <=> 1D-myo-Inositol 3-phosphate (R07324, EC 5.5.1.4). Catalysed by myo-inositol-1-phosphate synthase: CGB_C1070C.
- D-Ornithine <=> 5-Amino-2-oxopentanoic acid. D-Ornithine + H2O + Oxygen <=> 5-Amino-2-oxopentanoic acid + Ammonia + Hydrogen peroxide (R02457, EC 1.4.3.3). Catalysed by D-amino-acid oxidase: CGB_E0280W, CGB_F4300W, CGB_G6310W.
- D-Ornithine <=> D-Arginine. D-Arginine + H2O <=> D-Ornithine + Urea (R02458, EC 3.5.3.10). Catalysed by guanidinobutyrase / D-arginase: CGB_D6200C.
- Lactosylceramide sulfate <=> Gangliotriaosylceramide-II3 sulfate. Gangliotriaosylceramide-II3 sulfate + H2O <=> Lactosylceramide sulfate + N-Acetyl-D-galactosamine (R12963, EC 3.2.1.52). Catalysed by hexosaminidase: CGB_F1600C.
- Glutathione <=> Cys-Gly. Glutathione + H2O <=> Cys-Gly + L-Glutamate (R00494, EC 3.4.19.13). Catalysed by gamma-glutamyltranspeptidase / glutathione hydrolase: CGB_C7340C, CGB_G0380W; gamma-glutamyltranspeptidase / glutathione hydrolase / leukotriene-C4 hydrolase: CGB_D3770C.
- Cys-Gly <=> Glycine + L-Cysteine. Cys-Gly + H2O <=> L-Cysteine + Glycine (R00899, EC 3.4.13.-). Catalysed by Cys-Gly metallodipeptidase DUG1: CGB_B2030C.
- Glutathione <=> (5-L-Glutamyl)-L-amino acid. Glutathione + L-Amino acid <=> Cys-Gly + (5-L-Glutamyl)-L-amino acid (R01262, EC 2.3.2.2). Catalysed by gamma-glutamyltranspeptidase / glutathione hydrolase: CGB_C7340C, CGB_G0380W; gamma-glutamyltranspeptidase / glutathione hydrolase / leukotriene-C4 hydrolase: CGB_D3770C.
- Glutathione <=> R-S-Glutathione. RX + Glutathione <=> Halide + R-S-Glutathione (R03522, EC 2.5.1.18). Catalysed by glutathione S-transferase: CGB_H5730C, CGB_J1670W, CGB_K1660W, CGB_M3440C.
- R-S-Glutathione <=> R-S-Cysteinylglycine. R-S-Glutathione + H2O <=> R-S-Cysteinylglycine + L-Glutamate (R03916, EC 2.3.2.2). Catalysed by gamma-glutamyltranspeptidase / glutathione hydrolase: CGB_C7340C, CGB_G0380W; gamma-glutamyltranspeptidase / glutathione hydrolase / leukotriene-C4 hydrolase: CGB_D3770C.
- R-S-Cysteinylglycine <=> S-Substituted L-cysteine. R-S-Cysteinylglycine + H2O <=> S-Substituted L-cysteine + Glycine (R04951, EC 3.4.13.-). Catalysed by Cys-Gly metallodipeptidase DUG1: CGB_B2030C.
- Glutathione disulfide <=> Glutathione. 2 Glutathione + NADP+ <=> Glutathione disulfide + NADPH + H+ (R00115, EC 1.8.1.7). Catalysed by glutathione reductase (NADPH): CGB_E2080W.
- Glutathione <=> 5-Oxoproline + Cys-Gly. Glutathione <=> Cys-Gly + 5-Oxoproline (R11861, EC 4.3.2.7). Catalysed by glutathione-specific gamma-glutamylcyclotransferase: CGB_C0440C.
- Glutathione disulfide <=> Glutathione. 2 Glutathione + ROOH <=> Glutathione disulfide + H2O + ROH (R12578, EC 1.11.1.27). Catalysed by glutaredoxin/glutathione-dependent peroxiredoxin: CGB_K4370W.
- Dolichyl diphosphate <=> Dolichyl phosphate. Dolichyl diphosphate + H2O <=> Dolichyl phosphate + Orthophosphate (R01004, EC 3.6.1.43). Catalysed by dolichyldiphosphatase: CGB_C9030W.
- Pyridoxal <=> Pyridoxal phosphate. Pyridoxal phosphate + H2O <=> Pyridoxal + Orthophosphate (R00173, EC 3.1.3.74). Catalysed by pyridoxal phosphate phosphatase PHOSPHO2: CGB_H4270W.
- P1,P3-Bis(5'-adenosyl) triphosphate <=> ADP. P1,P3-Bis(5'-adenosyl) triphosphate + H2O <=> ADP + AMP (R00187, EC 3.6.1.29). Catalysed by bis(5'-adenosyl)-triphosphatase: CGB_L2310C.
- 4-Hydroxy-2-oxoglutarate <=> Glyoxylate. 4-Hydroxy-2-oxoglutarate <=> Pyruvate + Glyoxylate (R00470, EC 4.1.3.16). Catalysed by 4-hydroxy-2-oxoglutarate aldolase: CGB_C6100W, CGB_G2440W.
- L-Asparagine <=> L-Aspartate. ATP + L-Aspartate + L-Glutamine + H2O <=> AMP + Diphosphate + L-Asparagine + L-Glutamate (R00578, EC 6.3.5.4). Catalysed by asparagine synthase (glutamine-hydrolysing): CGB_L0620C.
- ITP <=> IDP. ITP + H2O <=> IDP + Orthophosphate (R00719, EC 3.6.1.5). Catalysed by Golgi apyrase: CGB_F6320W.
- IDP <=> IMP. IDP + H2O <=> IMP + Orthophosphate (R00961, EC 3.6.1.5). Catalysed by Golgi apyrase: CGB_F6320W.
- ITP <=> IMP. ITP + H2O <=> IMP + Diphosphate (R00720, EC 3.6.1.66). Catalysed by XTP/dITP diphosphohydrolase: CGB_B3480C.
- ITP <=> IDP. ATP + IDP <=> ADP + ITP (R00722, EC 2.7.4.6). Catalysed by nucleoside-diphosphate kinase: CGB_D9620W, CGB_E3390C.
- Ethanol <=> Acetaldehyde. Ethanol + NADP+ <=> Acetaldehyde + NADPH + H+ (R00746, EC 1.1.1.2). Catalysed by alcohol dehydrogenase (NADP+): CGB_C7460C, CGB_K0670C.
- Ethanol <=> Acetaldehyde. Ethanol + NAD+ <=> Acetaldehyde + NADH + H+ (R00754, EC 1.1.1.1). Catalysed by S-(hydroxymethyl)glutathione dehydrogenase / alcohol dehydrogenase: CGB_M2320C; alcohol dehydrogenase, propanol-preferring: CGB_E0680C, CGB_G6110W.
- 2-(alpha-Hydroxyethyl)thiamine diphosphate <=> Acetaldehyde. Acetaldehyde + Thiamin diphosphate <=> 2-(alpha-Hydroxyethyl)thiamine diphosphate (R00755, EC 4.1.1.1). Catalysed by pyruvate decarboxylase: CGB_D8620C.
- D-Sorbitol <=> D-Fructose. D-Sorbitol + NAD+ <=> D-Fructose + NADH + H+ (R00875, EC 1.1.1.14). Catalysed by L-iditol 2-dehydrogenase: CGB_D8470W, CGB_L0090C.
- Dolichyl phosphate D-mannose <=> GDP-mannose + Dolichyl phosphate. GDP-mannose + Dolichyl phosphate <=> GDP + Dolichyl phosphate D-mannose (R01009, EC 2.4.1.83). Catalysed by dolichol-phosphate mannosyltransferase: CGB_B4630W; dolichol phosphate-mannose biosynthesis regulatory protein: CGB_D9650C; dolichol-phosphate mannosyltransferase subunit 3: CGB_A4150W.
- D-Ribose <=> D-Ribose 5-phosphate. ATP + D-Ribose <=> ADP + D-Ribose 5-phosphate (R01051, EC 2.7.1.15). Catalysed by ribokinase: CGB_E3280W.
- ADP-ribose <=> D-Ribose 5-phosphate. ADP-ribose + H2O <=> AMP + D-Ribose 5-phosphate (R01054, EC 3.6.1.13, 3.6.1.-). Catalysed by ADP-ribose diphosphatase: CGB_C8520W.
- 2-Oxosuccinamate <=> Oxaloacetate. 2-Oxosuccinamate + H2O <=> Oxaloacetate + Ammonia (R00348, EC 3.5.1.3). Catalysed by omega-amidase: CGB_C7620C.
- Acyl-[acyl-carrier protein] <=> trans-2,3-Dehydroacyl-[acyl-carrier protein]. Acyl-[acyl-carrier protein] + NADP+ <=> trans-2,3-Dehydroacyl-[acyl-carrier protein] + NADPH + H+ (R01404, EC 1.3.1.10, 1.3.1.104). Catalysed by fatty acid synthase subunit beta, fungi type: CGB_E5660W.
- 5-Methylcytosine <=> Thymine. 5-Methylcytosine + H2O <=> Thymine + Ammonia (R01411, EC 3.5.4.1). Catalysed by cytosine/creatinine deaminase: CGB_A6420C.
- D-Xylonate <=> 2-Dehydro-3-deoxy-D-xylonate. D-Xylonate <=> 2-Dehydro-3-deoxy-D-xylonate + H2O (R02429, EC 4.2.1.82). Catalysed by xylonate dehydratase: CGB_F0100C.
- D-Arabinono-1,4-lactone <=> D-Arabinose. D-Arabinose + NAD+ <=> D-Arabinono-1,4-lactone + NADH + H+ (R01574, EC 1.1.1.116). Catalysed by D-arabinose 1-dehydrogenase: CGB_H5600W.
- D-Xylose <=> D-Xylonolactone. D-Xylose + NADP+ <=> D-Xylonolactone + NADPH + H+ (R01430, EC 1.1.1.179). Catalysed by dihydrodiol dehydrogenase / D-xylose 1-dehydrogenase (NADP): CGB_E6390C.
- Deoxycytidine <=> dCMP. dCMP + H2O <=> Deoxycytidine + Orthophosphate (R01664, EC 3.1.3.5, 3.1.3.89). Catalysed by 5'-nucleotidase: CGB_F1220C; 5'-deoxynucleotidase: CGB_D7680C.
- Pyridoxal <=> Pyridoxine. Pyridoxine + NADP+ <=> Pyridoxal + NADPH + H+ (R01708, EC 1.1.1.65). Catalysed by pyridoxine 4-dehydrogenase: CGB_B1180C, CGB_L2220W.
- Pyridoxal <=> Pyridoxamine. Pyridoxamine + H2O + Oxygen <=> Pyridoxal + Ammonia + Hydrogen peroxide (R01710, EC 1.4.3.5). Catalysed by pyridoxamine 5'-phosphate oxidase: CGB_I2460C, CGB_L1100C.
- Pyridoxal <=> Pyridoxine. Pyridoxine + Oxygen <=> Pyridoxal + Hydrogen peroxide (R01711, EC 1.4.3.5). Catalysed by pyridoxamine 5'-phosphate oxidase: CGB_I2460C, CGB_L1100C.
- (R)-S-Lactoylglutathione <=> (R)-Lactate. (R)-S-Lactoylglutathione + H2O <=> Glutathione + (R)-Lactate (R01736, EC 3.1.2.6). Catalysed by hydroxyacylglutathione hydrolase: CGB_D5070W.
